One subsystem of AGORA2 Gracilibacter sp BRH c7a, a genome-scale metabolic model of Gracilibacter sp BRH c7a, version 2.01: 21 reactions and 28 genes.
Reactions are grouped by the subsystem they have in other AGORA2 strains.

- Acetate + ATP + Coenzyme A -> Acetyl-CoA + AMP + Diphosphate in the cytoplasm. Acetyl Coenzyme A Synthetase (EC 6.2.1.1), encoded by Gracilibacter_sp_BRH_c7a.RAST.CDS.1251.
- S-Acetyldihydrolipoamide + Coenzyme A <-> Acetyl-CoA + dihydrolipoamide in the cytoplasm. pyruvate dehydrogenase (dihydrolipoamide) reversible (EC 2.3.1.12), encoded by Gracilibacter_sp_BRH_c7a.RAST.CDS.1954.
- dihydrolipoamide + Nicotinamide adenine dinucleotide -> proton + lipoamide + Nicotinamide adenine dinucleotide - reduced in the cytoplasm. pyruvate dehydrogenase (dihydrolipoamide dehydrogenase) (EC 1.8.1.4), encoded by Gracilibacter_sp_BRH_c7a.RAST.CDS.2624 or Gracilibacter_sp_BRH_c7a.RAST.CDS.1953.
- Ethanol + Nicotinamide adenine dinucleotide <-> Acetaldehyde + proton + Nicotinamide adenine dinucleotide - reduced in the cytoplasm. alcohol dehydrogenase (ethanol) (EC 1.1.1.1, 1.1.1.71), encoded by Gracilibacter_sp_BRH_c7a.RAST.CDS.2737 or Gracilibacter_sp_BRH_c7a.RAST.CDS.2352 or Gracilibacter_sp_BRH_c7a.RAST.CDS.1952 or Gracilibacter_sp_BRH_c7a.RAST.CDS.3775 or Gracilibacter_sp_BRH_c7a.RAST.CDS.1940.
- D-Glycerate 2-phosphate <-> Water + Phosphoenolpyruvate in the cytoplasm. Enolase (EC 4.2.1.11), encoded by Gracilibacter_sp_BRH_c7a.RAST.CDS.1468.
- ADP + proton + Phosphoenolpyruvate -> ATP + Pyruvate in the cytoplasm. Pyruvate Kinase (EC 2.7.1.40), encoded by Gracilibacter_sp_BRH_c7a.RAST.CDS.2130.
- L-lactate + Nicotinamide adenine dinucleotide <-> proton + Nicotinamide adenine dinucleotide - reduced + Pyruvate in the cytoplasm. L-Lactate Dehydrogenase (EC 1.1.1.27), encoded by Gracilibacter_sp_BRH_c7a.RAST.CDS.359 or Gracilibacter_sp_BRH_c7a.RAST.CDS.2580.
- ATP + hydrogenphosphate + Pyruvate -> AMP + proton + Phosphoenolpyruvate + Diphosphate in the cytoplasm. Pyruvate,phosphate dikinase. (EC 2.7.9.1), encoded by Gracilibacter_sp_BRH_c7a.RAST.CDS.1579.
- ATP + Water + Pyruvate -> AMP + 2 proton + Phosphoenolpyruvate + hydrogenphosphate in the cytoplasm. phosphoenolpyruvate synthase (EC 2.7.9.2), encoded by Gracilibacter_sp_BRH_c7a.RAST.CDS.3771 or Gracilibacter_sp_BRH_c7a.RAST.CDS.3759 or Gracilibacter_sp_BRH_c7a.RAST.CDS.1040 or Gracilibacter_sp_BRH_c7a.RAST.CDS.3716.
- D-Glucose 6-phosphate <-> beta-D-glucose 6-phosphate in the cytoplasm. alpha-D-Glucose 6-phosphate ketol-isomerase (EC 5.3.1.9), encoded by Gracilibacter_sp_BRH_c7a.RAST.CDS.3491.
- beta-D-glucose 6-phosphate <-> D-Fructose 6-phosphate in the cytoplasm. beta-D-Glucose 6-phosphate ketol-isomerase (EC 5.3.1.9), encoded by Gracilibacter_sp_BRH_c7a.RAST.CDS.3491.
- ATP + D-Fructose 6-phosphate -> ADP + D-Fructose 1,6-bisphosphate + proton in the cytoplasm. Phosphofructokinase (EC 2.7.1.11), encoded by Gracilibacter_sp_BRH_c7a.RAST.CDS.147 or Gracilibacter_sp_BRH_c7a.RAST.CDS.3866.
- D-Fructose 1,6-bisphosphate <-> Dihydroxyacetone phosphate + Glyceraldehyde 3-phosphate in the cytoplasm. Fructose-Bisphosphate Aldolase (EC 4.1.2.13), encoded by Gracilibacter_sp_BRH_c7a.RAST.CDS.2521.
- Dihydroxyacetone phosphate <-> Glyceraldehyde 3-phosphate in the cytoplasm. Triose-Phosphate Isomerase (EC 5.3.1.1), encoded by Gracilibacter_sp_BRH_c7a.RAST.CDS.1466.
- Glyceraldehyde 3-phosphate + Nicotinamide adenine dinucleotide + hydrogenphosphate <-> 3-Phospho-D-glyceroyl phosphate + proton + Nicotinamide adenine dinucleotide - reduced in the cytoplasm. Glyceraldehyde-3-Phosphate Dehydrogenase (EC 1.2.1.12, 1.2.1.59), encoded by Gracilibacter_sp_BRH_c7a.RAST.CDS.2131.
- 3-Phospho-D-glycerate + ATP <-> 3-Phospho-D-glyceroyl phosphate + ADP in the cytoplasm. Phosphoglycerate Kinase (EC 2.7.2.3), encoded by Gracilibacter_sp_BRH_c7a.RAST.CDS.1465.
- D-Fructose 1,6-bisphosphate + Water -> D-Fructose 6-phosphate + hydrogenphosphate in the cytoplasm. Fructose-Bisphosphatase (EC 3.1.3.11), encoded by Gracilibacter_sp_BRH_c7a.RAST.CDS.2523.
- D-Glucose 6-phosphate <-> D-Fructose 6-phosphate in the cytoplasm. Glucose-6-Phosphate Isomerase (EC 5.3.1.9), encoded by Gracilibacter_sp_BRH_c7a.RAST.CDS.3491.
- beta D-Glucose 1-phosphate <-> beta-D-glucose 6-phosphate in the cytoplasm. phosphoglucomutase (EC 5.4.2.2), encoded by Gracilibacter_sp_BRH_c7a.RAST.CDS.1723.
- ATP + D-Tagatose 6-phosphate -> ADP + proton + D-Tagatose 1,6-biphosphate in the cytoplasm. Phosphofructokinase (EC 2.7.1.11), encoded by Gracilibacter_sp_BRH_c7a.RAST.CDS.147 or Gracilibacter_sp_BRH_c7a.RAST.CDS.3866.
- D-Glycerate 2-phosphate <-> 3-Phospho-D-glycerate in the cytoplasm. Phosphoglycerate Mutase (EC 5.4.2.1, 5.4.2.11, 5.4.2.12), encoded by Gracilibacter_sp_BRH_c7a.RAST.CDS.1467.

Subsystem: Glycolysis/gluconeogenesis